SRR9220383.asm1 (Gibbons-Lab/2021_microbiome_course_data): Aromatic Compound degradation
Organism: an organism or community that the file does not name
5 reactions and 3 genes.
The model file names no subsystems; reactions are grouped by the subsystem or pathway that their identifiers have in BiGG, VMH, KEGG or MetaCyc, so a group may be only a fragment of its pathway.

1. Benzyl alcohol dehydrogenase, EC 1.1.1.1, 1.1.1.21, 1.1.1.90
   Benzyl alcohol + NAD+ <-> Benzaldehyde + H+ + NADH  (cytosol)
   Genes: k141_15_156
   KEGG R01487, R01763; MetaNetX MNXR96362

2. Benzaldehyde dehydrogenase, EC 1.2.1.28, 1.2.1.29
   Benzaldehyde + H2O + NAD+ <-> Benzoate + 2 H+ + NADH  (cytosol)
   Rhea 11840, 11841; KEGG R01419, R01486; MetaNetX MNXR96365

3. Succinyl:benzoate CoA transferase
   Benzoate + 4 H+ + Succinyl-CoA <-> Benzoyl-CoA + Succinate  (cytosol)
   MetaNetX MNXR104614

4. Benzoylsuccinyl-CoA thiolase
   CoA + 4 H+ + O-Succinylbenzoyl-CoA <-> Benzoyl-CoA + Succinyl-CoA  (cytosol)
   MetaNetX MNXR96324

5. 2-[hydroxy(phenyl)methyl]-succinyl-CoA dehydrogenase
   (Hydroxymethylphenyl)succinyl-CoA + NAD+ <-> H+ + NADH + O-Succinylbenzoyl-CoA  (cytosol)
   Genes: k141_10_11 and k141_12_363
   MetaNetX MNXR100668